Sphingomonas_sp_MAG_01_testmultiplegenomes (TheMEMOLab/SalmonMicrobialGenomeAtlas_SMGA): Butanoate metabolism
Organism: an organism or community that the file does not name
6 reactions and 7 genes.

- Butanoyl-CoA + FAD <-> crotonoyl-CoA(4-) + FADH2 in the cytosol. acyl-CoA dehydrogenase (butanoyl-CoA) (EC 1.3.3.6, 1.3.8.1, 1.3.8.7), encoded by Sphingomonas_sp._MAG_01__testmultiplegenomes.RAST.CDS.3373 or Sphingomonas_sp._MAG_01__testmultiplegenomes.RAST.CDS.3705.
- (R)-3-hydroxybutyrate + NAD+ <-> Acetoacetate + H+ + NADH in the cytosol. (R)-3-Hydroxybutanoate:NAD+ oxidoreductase (EC 1.1.1.30), encoded by Sphingomonas_sp._MAG_01__testmultiplegenomes.RAST.CDS.1020.
- FAD + glutaryl-CoA(5-) + H+ -> crotonoyl-CoA(4-) + CO2 + FADH2 in the cytosol. glutaryl-CoA dehydrogenase, encoded by (Sphingomonas_sp._MAG_01__testmultiplegenomes.RAST.CDS.3705 or Sphingomonas_sp._MAG_01__testmultiplegenomes.RAST.CDS.3373) or Sphingomonas_sp._MAG_01__testmultiplegenomes.RAST.CDS.266.
- Hydroxymethylglutaryl-CoA -> Acetoacetate + Acetyl-CoA in the cytosol. Hydroxymethylglutaryl-CoA lyase (EC 4.1.3.4), encoded by Sphingomonas_sp._MAG_01__testmultiplegenomes.RAST.CDS.750.
- Acetoacetyl-CoA + H+ + NADPH -> (S)-3-hydroxybutanoyl-CoA(4-) + NADP+ in the cytosol. acetoacetyl-CoA reductase reversible, encoded by Sphingomonas_sp._MAG_01__testmultiplegenomes.RAST.CDS.1577.
- (S)-3-hydroxybutanoyl-CoA(4-) <-> (R)-3-hydroxybutanoyl-CoA(4-) in the cytosol. (S)-3-Hydroxybutanoyl-coa[c] 3-epimerase, encoded by Sphingomonas_sp._MAG_01__testmultiplegenomes.RAST.CDS.641.